Pyruvate metabolism in Tatumella ptyseos ATCC 33301
Subsystem of AGORA 1.03 Tatumella ptyseos ATCC 33301, a genome-scale metabolic model of Tatumella ptyseos ATCC 33301. It holds 23 reactions and 32 genes.

reaction | equation | compartment | EC | gene rule | PMID
AACGLYDH: aldehyde dehydrogenase (aminoacetaldehyde, nad[c]) | Aminoacetaldehyde + H2O + NAD+ <=> Glycine + 2 H+ + NADH | cytosol | - | g.206562.CDS.1282 or g.206562.CDS.218 or g.206562.CDS.353 or g.206562.CDS.1089 or g.206562.CDS.220 | -
AKGS: 2-Oxogluterate synthase | CO2 + NADH + Succinyl-CoA => 2-Oxoglutarate + CoA + NAD+ | cytosol | - | g.206562.CDS.3188 or g.206562.CDS.3267 | -
ALCD19: alcohol dehydrogenase (glycerol) | D-Glyceraldehyde + H+ + NADH <=> Glycerol + NAD+ | cytosol | 1.1.1.21, 1.1.1.72 | g.206562.CDS.97 or g.206562.CDS.2649 or g.206562.CDS.1474 or g.206562.CDS.1793 or g.206562.CDS.3614 | -
LACLi: S lactate acetaldehyde lyase formate forming, irreversible | (S)-lactate => acetaldehyde + Formate | cytosol | - | g.206562.CDS.941 | -
ACALD: acetaldehyde dehydrogenase (acetylating) | acetaldehyde + CoA + NAD+ <=> Acetyl-CoA + H+ + NADH | cytosol | 1.2.1.10 | g.206562.CDS.1474 | -
ACCOACL: Acetyl-CoA:carbon-dioxide ligase (ADP-forming) | Acetyl-CoA + Carboxybiotin-carboxyl-carrier protein => Holocarboxylase (biotin covalent bound to Lys residue of apoC) + Malonyl-CoA | cytosol | - | g.206562.CDS.59 and g.206562.CDS.1070 | -
POR4: Pyruvate-flavodoxin oxidoreductase (EC 1.2.7.-) | Acetyl-CoA + CO2 + Reduced ferredoxin <=> CoA + Oxidized ferredoxin + H+ + pyruvate | cytosol | - | g.206562.CDS.959 | -
LDH_D: D-Lactate Dehydrogenase | (R)-lactate + NAD+ <=> H+ + NADH + pyruvate | cytosol | 1.1.1.28 | (g.206562.CDS.1372 or g.206562.CDS.1554) or (g.206562.CDS.1554 or g.206562.CDS.1372) | -
PFL: pyruvate formate lyase | CoA + pyruvate => Acetyl-CoA + Formate | cytosol | 2.3.1.54 | (g.206562.CDS.2191 or g.206562.CDS.2134) or g.206562.CDS.2315 | -
PTAr: phosphotransacetylase | Acetyl-CoA + phosphate <=> Acetyl phosphate + CoA | cytosol | 2.3.1.8 | g.206562.CDS.501 | -
ACKr: acetate kinase | acetate + ATP <=> Acetyl phosphate + ADP | cytosol | 2.7.2.1, 2.7.2.15 | g.206562.CDS.810 | -
ACYP_2: acylphosphatase (2) | Acetyl phosphate + H2O => acetate + H+ + phosphate | cytosol | 3.6.1.7 | g.206562.CDS.2497 | -
PPIACPT: Pyrophosphate:acetate phosphotransferase | acetate + Diphosphate => Acetyl phosphate + phosphate | cytosol | - | g.206562.CDS.566 | -
POX: pyruvate oxidase | H2O + pyruvate + Ubiquinone-8 => acetate + CO2 + Ubiquinol-8 | cytosol | - | g.206562.CDS.2589 | -
L_LACD: L-Lactate dehydrogenase, irreversible | 2 Ferricytochrome c + (S)-lactate => 2 Ferrocytochrome C + 2 H+ + pyruvate | cytosol | - | g.206562.CDS.724 | -
L_LACD2: L-Lactate dehydrogenase (ubiquinone) | (S)-lactate + Ubiquinone-8 => pyruvate + Ubiquinol-8 | cytosol | 1.1.2.3 | g.206562.CDS.724 | -
L_LACD3: L-Lactate dehydrogenase (menaquinone) | (S)-lactate + Menaquinone 8 => Menaquinol 8 + pyruvate | cytosol | 1.1.2.3 | g.206562.CDS.724 | -
MGSA: Methylglyoxal Synthase | Dihydroxyacetone phosphate => methylglyoxal + phosphate | cytosol | 4.2.3.3 | g.206562.CDS.2626 | -
LGTHL: Lactoylglutathione Lyase | Reduced glutathione + methylglyoxal => (R)-S-lactoylglutathionate(1-) | cytosol | 4.4.1.5 | g.206562.CDS.899 or g.206562.CDS.847 | -
GLYOX: Hydroxyacylglutathione Hydrolase | H2O + (R)-S-lactoylglutathionate(1-) => Reduced glutathione + H+ + (R)-lactate | cytosol | 3.1.2.6 | g.206562.CDS.3117 | -
D_LACD: D-Lactate dehydrogenase irreversible | 2 Ferricytochrome c + (R)-lactate => 2 Ferrocytochrome C + 2 H+ + pyruvate | cytosol | - | g.206562.CDS.1372 or g.206562.CDS.1554 | -
LDH_D2: D-lactate dehydrogenase | (R)-lactate + Ubiquinone-8 => pyruvate + Ubiquinol-8 | cytosol | - | g.206562.CDS.1554 or g.206562.CDS.1372 | -
PPC: phosphoenolpyruvate carboxylase | CO2 + H2O + Phosphoenolpyruvate => H+ + Oxaloacetate + phosphate | cytosol | 4.1.1.31 | g.206562.CDS.3291 | -